Clostridium_acetobutylicum_ATCC_824_SEED_model (Waschina/gapseqEval), a genome-scale metabolic model of Clostridium acetobutylicum ATCC 824: subsystems with one or two reactions
The model file names no subsystems; reactions are grouped by the subsystem or pathway that their identifiers have in BiGG, VMH, KEGG or MetaCyc, so a group may be only a fragment of its pathway.

1. diphosphate phosphohydrolase, EC 3.6.1.1
   H2O + PPi → 2 Phosphate + H+  (cytosol_0)
   Genes: fig|272562.61.peg.100
Subsystem: (aminomethyl)phosphonate degradation

1. acetaldehyde:NAD+ oxidoreductase (CoA-acetylating), EC 1.2.1.10
   NAD + CoA + Acetaldehyde ⇌ NADH + Acetyl-CoA + H+  (cytosol_0)
   Genes: fig|272562.61.peg.168 or fig|272562.61.peg.36
Subsystem: Phenylalanine metabolism

1. Acetyl-CoA:acetyl-CoA C-acetyltransferase, EC 2.3.1.9
   2 Acetyl-CoA ⇌ CoA + Acetoacetyl-CoA  (cytosol_0)
   Genes: fig|272562.61.peg.81
2. primary_alcohol:NAD+ oxidoreductase, EC 1.1.1.1, 1.1.1.71
   NAD + 1-Alcohol ⇌ NADH + H+ + RCHO  (cytosol_0)
   Genes: fig|272562.61.peg.168 or fig|272562.61.peg.62 or fig|272562.61.peg.36
Subsystem: Fatty Acid Degradation

1. Sedoheptulose 1,7-bisphosphate D-glyceraldehyde-3-phosphate-lyase, EC 4.1.2.-, 4.1.2.13
   Sedoheptulose 1,7-bisphosphate ⇌ Glycerone-phosphate + D-Erythrose4-phosphate  (cytosol_0)
   Genes: fig|272562.61.peg.67
2. D Fructose 6 phosphate D glyceraldehyde 3 phosphate glycolaldehyde transferase, EC 2.2.1.1
   D-Erythrose4-phosphate + D-Xylulose5-phosphate → D-fructose-6-phosphate + Glyceraldehyde3-phosphate  (cytosol_0)
   Genes: unknown gene
Subsystem: Carbon fixation in photosynthetic organisms

1. 6-Amino-2-oxohexanoate cyclation
   2-Oxo-6-aminocaproate → H2O + H+ + delta1-Piperideine-2-carboxylate  (cytosol_0)
   Genes: unknown gene
Subsystem: Lysine degradation

1. D fructose 1 6 bisphosphate D glyceraldehyde 3 phosphate lyase glycerone phosphate forming, EC 4.1.2.13
   D-fructose-1,6-bisphosphate ⇌ Glycerone-phosphate + Glyceraldehyde3-phosphate  (cytosol_0)
   Genes: fig|272562.61.peg.67
Subsystem: Methane metabolism

1. trans-3-Chloro-2-propene-1-ol:NAD+ oxidoreductase, EC 1.1.1.1
   NAD + trans-3-Chloro-2-propene-1-ol ⇌ NADH + H+ + 3-Chloroallyl aldehyde  (cytosol_0)
   Genes: fig|272562.61.peg.36 or fig|272562.61.peg.62 or fig|272562.61.peg.168
2. cis-3-Chloro-2-propene-1-ol:NAD+ oxidoreductase, EC 1.1.1.1
   NAD + cis-3-Chloro-2-propene-1-ol ⇌ NADH + H+ + cis-3-Chloroallyl aldehyde  (cytosol_0)
   Genes: fig|272562.61.peg.62 or fig|272562.61.peg.168 or fig|272562.61.peg.36
Subsystem: Chloroalkane and chloroalkene degradation

1. 2 naphthylmethanol NAD plus oxidoreductase, EC 1.1.1.1
   NAD + (2-Naphthyl)methanol ⇌ NADH + H+ + 2-Naphthaldehyde  (cytosol_0)
   Genes: fig|272562.61.peg.36 or fig|272562.61.peg.168 or fig|272562.61.peg.62
2. 1 hydroxymethylnaphthalene NAD plus oxidoreductase, EC 1.1.1.1
   NAD + 1-Naphthalenemethanol ⇌ NADH + H+ + 1-Naphthaldehyde  (cytosol_0)
   Genes: fig|272562.61.peg.36 or fig|272562.61.peg.168 or fig|272562.61.peg.62
Subsystem: Naphthalene degradation

1. Trichloroethanol:NAD+ oxidoreductase, EC 1.1.1.1
   NADH + H+ + Chloral hydrate ⇌ H2O + NAD + Trichloroethanol  (cytosol_0)
   Genes: fig|272562.61.peg.36 or fig|272562.61.peg.62 or fig|272562.61.peg.168
Subsystem: Metabolism of xenobiotics by cytochrome P450

1. butanoyl CoA acetyl CoA C butanoyltransferase, EC 2.3.1.16, 2.3.1.9
   Acetyl-CoA + Butyryl-CoA ⇌ CoA + 3-Oxohexanoyl-CoA  (cytosol_0)
   Genes: fig|272562.61.peg.81
Subsystem: Fatty acid elongation

1. 3 indol 3 ylpyruvate carboxy lyase 2 indol 3 ylacetaldehyde forming, EC 4.1.1.43, 4.1.1.74
   H+ + Indolepyruvate → CO2 + Indoleacetaldehyde  (cytosol_0)
   Genes: fig|272562.61.peg.26
Subsystem: Tryptophan metabolism

1. Retinol:NAD+ oxidoreductase, EC 1.1.1.1, 1.1.1.105
   NAD + Retinol ⇌ NADH + H+ + Retinal  (cytosol_0)
   Genes: fig|272562.61.peg.62 or fig|272562.61.peg.168 or fig|272562.61.peg.36
Subsystem: Retinol metabolism

1. 1-Deoxy-D-xylulose-5-phosphate pyruvate-lyase (carboxylating), EC 2.2.1.7
   Pyruvate + H+ + Glyceraldehyde3-phosphate → CO2 + 1-deoxy-D-xylulose5-phosphate  (cytosol_0)
   Genes: fig|272562.61.peg.110
Subsystem: Thiamine metabolism

1. dTDP-6-deoxy-L-mannose:NADP+ 4-oxidoreductase, EC 1.1.1.133
   NADP + dTDP-rhamnose ⇌ NADPH + H+ + dTDP-4-oxo-L-rhamnose  (cytosol_0)
   Genes: fig|272562.61.peg.126 or fig|272562.61.peg.126
Subsystem: Streptomycin biosynthesis

1. Glycerol:NAD+ oxidoreductase, EC 1.1.1.-, 1.1.1.1, 1.1.1.21
   NAD + Glycerol ⇌ NADH + H+ + D-Glyceraldehyde  (cytosol_0)
   Genes: fig|272562.61.peg.36 or fig|272562.61.peg.62 or fig|272562.61.peg.168
Subsystem: Glycerolipid metabolism

1. 3,4-Dihydroxyphenylethyleneglycol:NAD+ oxidoreductase, EC 1.1.1.1
   NAD + 3,4-Dihydroxyphenylethyleneglycol ⇌ NADH + H+ + 3,4-Dihydroxymandelaldehyde  (cytosol_0)
   Genes: fig|272562.61.peg.62 or fig|272562.61.peg.168 or fig|272562.61.peg.36
2. L tyrosine phenol lyase deaminating pyruvate forming, EC 4.1.99.2
   L-Tyrosine + H2O → NH3 + Phenol + Pyruvate  (cytosol_0)
   Genes: unknown gene
Subsystem: Tyrosine metabolism

1. pyruvate carboxy lyase acetaldehyde forming, EC 4.1.1.1
   Pyruvate + H+ ⇌ CO2 + Acetaldehyde  (cytosol_0)
   Genes: fig|272562.61.peg.26 or fig|272562.61.peg.26
Subsystem: pyruvate fermentation to ethanol II

1. Hydrogen:NAD+ oxidoreductase, EC 1.12.1.2, 1.12.1.5
   H+ + NADH → H2 + NAD  (cytosol_0)
   Genes: unknown gene
Subsystem: hydrogen oxidation II (aerobic, NAD)

1. 1,4-dihydroxy-2-naphthoate octaprenyltransferase, EC 2.5.1.74
   Farnesylfarnesylgeraniol + 1-4-Dihydroxy-2-naphthoate → 2-Demethylmenaquinol 8 + PPi + CO2  (cytosol_0)
   Genes: unknown gene
Subsystem: superpathway of chorismate metabolism

1. L-Glutamate:ferredoxin oxidoreductase (transaminating), EC 1.4.7.1
   2-Oxoglutarate + 2 Reducedferredoxin + L-Glutamine + 2 H+ → 2 Oxidizedferredoxin + 2 L-Glutamate  (cytosol_0)
   Genes: unknown gene
2. glycine synthase, EC 1.4.4.2, 1.8.1.4, 2.1.2.10
   NAD + Tetrahydrofolate + Glycine → CO2 + 5-10-Methylenetetrahydrofolate + NADH + NH3  (cytosol_0)
   Genes: unknown gene
Subsystem: Glyoxylate and dicarboxylate metabolism

1. (S)-2,3-Epoxysqualene mutase (cyclizing, lanosterol-forming), EC 5.4.99.7
   Lanosterol → Squalene 2,3-oxide  (cytosol_0)
   Genes: unknown gene
Subsystem: Steroid biosynthesis

1. glycerone phosphate phosphate lyase methylglyoxal forming, EC 4.2.3.3
   2-Oxopropanal + Phosphate → Glycerone-phosphate  (cytosol_0)
   Genes: unknown gene
2. 1 aminocyclopropane 1 carboxylate aminohydrolase isomerizing, EC 3.5.99.7, 4.1.99.4-
   NH3 + 2-Oxobutyrate → H2O + 1-Aminocyclopropane-1-carboxylate  (cytosol_0)
   Genes: unknown gene
Subsystem: Propanoate metabolism

1. alanine racemase, EC 5.1.1.1
   L-Alanine → D-Alanine  (cytosol_0)
   Genes: unknown gene
2. D-AlanineD-Alanine ligase (ADP-forming), EC 6.3.2.4
   2 D-Alanine + ATP → Ala-Ala + Phosphate + H+ + ADP  (cytosol_0)
   Genes: unknown gene
Subsystem: D-Alanine metabolism

1. Squalene synthase, EC 2.5.1.21
   H+ + NADP + 2 PPi + Supraene → NADPH + 2 Farnesyldiphosphate  (cytosol_0)
   Genes: unknown gene
Subsystem: superpathway of ergosterol biosynthesis I

1. L-Isoleucine:NAD+ oxidoreductase(deaminating), EC 1.4.1.9
   NAD + L-Isoleucine + H2O → NADH + NH3 + H+ + 3MOP  (cytosol_0)
   Genes: unknown gene
Subsystem: Valine, leucine and isoleucine biosynthesis

1. F1 ATPase, EC 3.6.3.14, 7.1.2.2
   4 H+ [extracellular_0] + Phosphate [cytosol_0] + ADP [cytosol_0] → H2O [cytosol_0] + 3 H+ [cytosol_0] + ATP [cytosol_0]
   Genes: unknown gene
Subsystem: ATP biosynthesis

1. UDPglucose:D-glucose-6-phosphate 1-alpha-D-glucosyltransferase, EC 2.4.1.15
   UDP + Trehalose 6-phosphate → UDP-glucose + D-glucose-6-phosphate  (cytosol_0)
   Genes: unknown gene
Subsystem: trehalose biosynthesis I

1. UDP N acetyl D glucosamine undecaprenyl phosphate N acetyl D glucosamine phosphotransferase, EC 2.7.8.33
   Undecaprenylphosphate + UDP-N-acetylglucosamine → Undecaprenyl diphospho N-acetyl-glucosamine + UMP  (cytosol_0)
   Genes: unknown gene
Subsystem: enterobacterial common antigen biosynthesis

1. alpha,alpha-Trehalose-6-phosphate phosphoglucohydrolase, EC 3.2.1.122, 3.2.1.93
   D-glucose-6-phosphate + D-Glucose → Trehalose 6-phosphate + H2O  (cytosol_0)
   Genes: unknown gene
Subsystem: Starch and sucrose metabolism

1. 4 methyl 2 oxopentanoate NAD plus oxidoreductase CoA mehtylpropanoylating, EC 1.2.1.25
   CoA + NAD + 4MOP → CO2 + NADH + Isovaleryl-CoA  (cytosol_0)
   Genes: unknown gene
Subsystem: L-leucine degradation I

1. L-leucine:NAD+ oxidoreductase(deaminating), EC 1.4.1.9
   L-Leucine + H2O + NAD → H+ + NH3 + 4MOP + NADH  (cytosol_0)
   Genes: unknown gene
2. L-Isoleucine:oxygen oxidoreductase (deaminating), EC 1.4.3.2
   O2 + L-Isoleucine + H2O → NH3 + H2O2 + 3MOP  (cytosol_0)
   Genes: unknown gene
Subsystem: Valine, leucine and isoleucine degradation

1. ATP:pyridoxal 5'-phosphotransferase, EC 2.7.1.35
   Pyridoxal + ATP → H+ + ADP + Pyridoxal phosphate  (cytosol_0)
   Genes: unknown gene
2. Pyridoxal 5 phosphate synthase
   3 H2O + H+ + Phosphate + L-Glutamate + Pyridoxal phosphate → D-Ribulose5-phosphate + L-Glutamine + Glyceraldehyde3-phosphate  (cytosol_0)
   Genes: unknown gene
Subsystem: Vitamin B6 metabolism

1. Riboflavin-5-phosphate phosphohydrolase (acid optimum), EC 3.1.3.-, 3.1.3.102, 3.1.3.2
   Phosphate + Riboflavin → FMN + H2O  (cytosol_0)
   Genes: unknown gene
2. FAD nucleotidohydrolase, EC 3.6.1.18, 3.6.1.9
   2 H+ + AMP + FMN → H2O + FAD  (cytosol_0)
   Genes: unknown gene
Subsystem: Riboflavin metabolism

1. UDP N acetyl D mannosamine N acetyl beta D glucosaminyldiphosphoundecaprenol beta 1 4 N acetylmannosaminyltransferase, EC 2.4.1.187
   Undecaprenyl diphospho N-acetyl-glucosamine + UDP-N-acetyl-D-mannosamine → UDP + N-Acetyl-beta-D-mannosaminyl-1,4-N-acetyl-D- glucosaminyldiphosphoundecaprenol  (cytosol_0)
   Genes: unknown gene
Subsystem: poly(ribitol phosphate) wall teichoic acid biosynthesis I (B. subtilis)

1. S 3 methyl 2 oxopentanoate NAD plus 2 oxidoreductase CoA methylbutanoylating, EC 1.2.1.-, 1.2.1.25
   CoA + NAD + 3MOP → NADH + 2-Methylbutyryl-CoA + CO2  (cytosol_0)
   Genes: unknown gene
Subsystem: L-isoleucine degradation I

1. L-Citrulline N5-carbamoyldihydrolase, EC 3.5.1.20
   Citrulline + 2 H+ + H2O → NH3 + CO2 + Ornithine  (cytosol_0)
   Genes: unknown gene
Subsystem: L-proline biosynthesis II (from arginine)

1. ATP:Sedoheptulose 7-phosphate 1-phosphotransferase, EC 2.7.1.11
   Sedoheptulose7-phosphate + ATP → Sedoheptulose 1,7-bisphosphate + H+ + ADP  (cytosol_0)
   Genes: unknown gene
Subsystem: sedoheptulose bisphosphate bypass

1. 4 hydroxybenzoate carboxy lyase phenol forming, EC 4.1.1.61
   Phenol + CO2 → H+ + 4-Hydroxybenzoate  (cytosol_0)
   Genes: unknown gene
Subsystem: Aminobenzoate degradation